De Novo Triacylglycerol Biosynthesis TG(i-21:0/22:0/18:0) (SMP0148300, PW149969)

Organism: Mus musculus
Category: Metabolite Pathway / Metabolic
Propagated by homology from PW041938

Summary
A triglyceride (TG, triacylglycerol, TAG, or triacylglyceride) is an ester derived from glycerol and three fatty acids. Triglycerides are the main constituents of body fat in humans and other animals, as well as vegetable fat. They are also present in the blood to enable the bidirectional transference of adipose fat and blood glucose from the liver, and are a major component of human skin oils. (Wikipedia) De novo biosynthesis of triglycerides is also known as the phosphatidic acid pathway, and it is mainly associated with the liver and adipose tissue. All membrane-localized enzymes are coloured dark green in the image. First, dihydroxyacetone phosphate (or glycerone phosphate) from glycolysis is used by the cytosolic enzyme glycerol-3-phosphate dehydrogenase [NAD(+)] to synthesize sn-glycerol 3-phosphate. Second, the mitochondrial outer membrane enzyme glycerol-3-phosphate acyltransferase esterifies an acyl-group to the sn-1 position of sn-glycerol 3-phosphate to form 1-acyl-sn-glycerol 3-phosphate (lysophosphatidic acid or LPA). The next three steps are localized to the endoplasmic reticulum membrane. The enzyme 1-acyl-sn-glycerol-3-phosphate acyltransferase converts LPA into phosphatidic acid (1,2-diacyl-sn-glycerol 3-phosphate) by esterifying an acyl-group to the sn-2 position of the glycerol backbone. Next, magnesium-dependent phosphatidate phosphatase catalyzes the conversion of phosphatidic acid into diacylglycerol. Last, the enzyme diacylglycerol O-acyltransferase synthesizes triacylglycerol from diacylglycerol and a fatty acyl-CoA.

Reactions among these elements
1. Dihydroxyacetone phosphate + NADH => Glycerol 3-phosphate + NAD; enzyme: Glycerol-3-phosphate dehydrogenase [NAD(+)], cytoplasmic (Gpd1)
2. Isoheneicosanoyl-CoA + Glycerol 3-phosphate => Coenzyme A + LysoPA(i-21:0/0:0); enzyme: Glycerol-3-phosphate acyltransferase (Gpam)
3. LysoPA(i-21:0/0:0) + Docosanoyl-CoA => Coenzyme A + PA(i-21:0/22:0); enzyme: 1-Acyl-sn-glycerol-3-phosphate acyltransferase
4. PA(i-21:0/22:0) + Water => DG(i-21:0/22:0/0:0) + Phosphate; enzyme: Phosphatidate phosphatase
5. DG(i-21:0/22:0/0:0) + Stearoyl-CoA => TG(i-21:0/22:0/18:0) + Coenzyme A; enzyme: Diacylglycerol O-acyltransferase

Proteins
Glycerol-3-phosphate dehydrogenase [NAD(+)], cytoplasmic (Gpd1, P13707)

Metabolites
Coenzyme A; DG(i-21:0/22:0/0:0); Dihydroxyacetone phosphate; Docosanoyl-CoA; Glycerol 3-phosphate; Hydrogen Ion; Isoheneicosanoyl-CoA; LysoPA(i-21:0/0:0); NAD; NADH; PA(i-21:0/22:0); Phosphate; Stearoyl-CoA; TG(i-21:0/22:0/18:0); Water

References
PMID 3027100, PMID 3755721, PMID 3015943, PMID 1721057, PMID 16682971, PMID 16141072, PMID 9299423, PMID 14656967, PMID 15367102, PMID 11792863, PMID 11138012, PMID 9789033